Glycerophospholipid metabolism in Staphylococcus aureus subsp. aureus NCTC 8325
Subsystem of 93061.132 (emmamglass/PATHGENN), a genome-scale metabolic model of Staphylococcus aureus subsp. aureus NCTC 8325. It holds 16 reactions and 20 genes.
The model file names no subsystems; reactions are grouped by the subsystem or pathway that their identifiers have in BiGG, VMH, KEGG or MetaCyc, so a group may be only a fragment of its pathway.
Gene identifiers with a prefix, such as lst:LSS_02669, appear to be sequence matches in KEGG and can belong to other species.

reaction | equation | compartment | EC | gene rule | PMID
Phsophatidyl-L-serine carboxy-lyase | ps_BS + H+ <-> Phosphatidylethanolamine + CO2 | cytosol | 4.1.1.65 | lst:LSS_02669 or lbl:LBL_1850 or tth:TT_C0815 | -
Phosphatidylethanolamine Ethanolaminephosphohydrolase | H2O + Phosphatidylethanolamine <-> Phosphoethanolamine + H+ + 1,2-Diacyl-sn-glycerol | cytosol | 3.1.4.3 | suf:SARLGA251_18220 or sam:MW1940 | -
Phosphatidylglycerol cholinephosphohydrolase | Phosphatidylglycerol + H2O <-> H+ + Glycerol-3-phosphate + 1,2-Diacyl-sn-glycerol | cytosol | 3.1.4.3 | suf:SARLGA251_18220 or sam:MW1940 | -
CDPdiacylglycerol:sn-glycerol-3-phosphate 3-phosphatidyltransferase | CDP-diacylglycerol + Glycerol-3-phosphate <-> CMP + Phosphatidylglycerophosphate + H+ | cytosol | 2.7.8.5 | sau:SA1126 | -
Phosphatidylglycerophosphate phosphohydrolase | H2O + Phosphatidylglycerophosphate <-> Phosphate + Phosphatidylglycerol | cytosol | 3.1.3.27 | pit:PIN17_A0288 | -
cardiolipin synthase | 2 Phosphatidylglycerol <-> Cardiolipin + Glycerol | cytosol | 2.7.8.- | sau:SA1891 or sac:SACOL1351 | -
1.1.1.8-RXN | NAD + Glycerol-3-phosphate <-> NADH + H+ + Glycerone-phosphate | cytosol | 1.1.1.8, 1.1.1.94 | sam:MW1363 | -
Glycerol-3-Phosphate Dehydrogenase (Nad(P)+)-(Nadp) | NADP + Glycerol-3-phosphate <-> NADPH + H+ + Glycerone-phosphate | cytosol | 1.1.1.94 | sam:MW1363 | -
RXN-6841 | FAD + Glycerol-3-phosphate <-> Glycerone-phosphate + FADH2 | cytosol | 1.1.5.3, 1.1.99.5 | sau:SA1142 | -
Geranylgeranyl Diphosphate:Sn-Glyceryl Phosphate Geranylgeranyltransferase | Glycerol-3-phosphate + Geranylgeranyl diphosphate -> sn-3-O-(Geranylgeranyl)glycerol 1-phosphate + PPi + H+ | cytosol | 2.5.1.41 | mez:Mtc_2486 | -
CTP:sn-glycerol-3-phosphate cytidylyltransferase | CTP + Glycerol-3-phosphate <-> CDPglycerol + PPi | cytosol | 2.7.7.39 | sau:SA0597 | -
Phosphatidylethanolamine phosphatidohydrolase | H2O + Phosphatidylethanolamine <-> H+ + Aminoethanol + 1,2-diacyl-sn-glycerol 3-phosphate | cytosol | 3.1.4.4 | tbd:Tbd_1474 | -
Phosphatidylcholine phosphatidohydrolase | Lecithin + H2O <-> H+ + Choline + 1,2-diacyl-sn-glycerol 3-phosphate | cytosol | 3.1.4.4 | tbd:Tbd_1474 | -
CTP:phosphatidate cytidyltransferase | CTP + 1,2-diacyl-sn-glycerol 3-phosphate <-> PPi + CDP-diacylglycerol | cytosol | 2.7.7.41 | sau:SA1104 | -
Glycerophosphodiester phosphodiesterase (Glycerophosphoethanolamine) | Glycerophosphoethanolamine + H2O -> Glycerol-3-phosphate + Aminoethanol + H+ | cytosol | 3.1.4.2, 3.1.4.46 | sac:SACOL1130 or sau:SA0820 or sac:SACOL0207 or sac:SACOL1770 or bcf:bcf_13095 | -
Sn-Glycero-3-Phosphocholine Glycerophosphohydrolase | Glycerophosphocholine + H2O -> Choline + H+ + Glycerol-3-phosphate | cytosol | 3.1.4.2, 3.1.4.46 | sac:SACOL1130 or sau:SA0820 or sac:SACOL0207 or sac:SACOL1770 or bcf:bcf_13095 | -

Genes: lst:LSS_02669, lbl:LBL_1850, tth:TT_C0815, sac:SACOL1130, sau:SA0820, sac:SACOL0207, sac:SACOL1770, bcf:bcf_13095, suf:SARLGA251_18220, sam:MW1940, sau:SA1126, sam:MW1363, sau:SA1891, sac:SACOL1351, sau:SA1142, mez:Mtc_2486, tbd:Tbd_1474, sau:SA0597, sau:SA1104, pit:PIN17_A0288